One subsystem of Path2Models BMID000000141429, a genome-scale metabolic model of Lactobacillus reuteri (strain DSM 20016): 3 reactions and 9 genes.
The model assigns no subsystems; reactions are grouped by the KEGG pathway of their KEGG reaction, so a group may be only a fragment of its pathway. Arrows are two-way because the pipeline did not curate directions.

1. D-alanine:D-alanine ligase (ADP-forming), EC 6.3.2.4
   H(+) + D-alanyl-D-alanine + ADP + phosphate <=> 2 D-alanine zwitterion + ATP  (intracellular)
   Genes: Lreu_0477 or MetaCyc_GC7Y_495_MONOMER
   KEGG R01150

2. alanine racemase, EC 5.1.1.1
   D-alanine zwitterion <=> L-alanine zwitterion  (intracellular)
   Genes: Lreu_0255 or MetaCyc_GC7Y_260_MONOMER or MetaCyc_GC7Y_568_MONOMER or MetaCyc_GC7Y_1349_MONOMER
   KEGG R00401

3. D-Alanine:poly(ribitol phosphate) ligase (AMP-forming), EC 6.1.1.13
   H(+) + diphosphate(3-) + AMP + O-D-alanyl-poly(ribitol phosphate) <=> D-alanine zwitterion + poly(ribitol phosphate) + ATP  (intracellular)
   Genes: Lreu_0250 or Lreu_0252 or MetaCyc_GC7Y_257_MONOMER
   KEGG R02718

Genes: Lreu_0477, MetaCyc_GC7Y_495_MONOMER, Lreu_0255, MetaCyc_GC7Y_260_MONOMER, MetaCyc_GC7Y_568_MONOMER, MetaCyc_GC7Y_1349_MONOMER, Lreu_0250, Lreu_0252, MetaCyc_GC7Y_257_MONOMER

Subsystem: D-Alanine metabolism